blankName (saracardoso/Metabolic_Models): Glycosphingolipid biosynthesis-lacto and neolacto series
Organism: Homo sapiens
40 reactions and 25 genes.

1. MAR00859, EC 2.4.1.206
   LacCer pool + UDP-N-acetylglucosamine -> H+ + lc3Cer + UDP  (cytosol)
   Genes: B3GNT5
   KEGG R05971; MetaNetX MNXR108924

2. MAR00860, EC 2.4.1.86
   lc3Cer + UDP-galactose -> H+ + lc4Cer + UDP  (cytosol)
   Genes: B3GALT2 or B3GALT1 or B3GALT5
   KEGG R06006; MetaNetX MNXR96168

3. MAR00864, EC 2.4.1.69
   GDP-L-fucose + lc4Cer -> GDP + H+ + IV2Fuc-Lc4Cer  (cytosol)
   Genes: FUT1 or FUT2
   KEGG R06156; MetaNetX MNXR109021

4. MAR00867, EC 2.4.1.40
   IV2Fuc-Lc4Cer + UDP-N-acetyl-D-galactosamine -> H+ + type I A glycolipid + UDP  (cytosol)
   Genes: ABO
   KEGG R06167; MetaNetX MNXR110046

5. MAR00870, EC 2.4.1.65
   GDP-L-fucose + type I A glycolipid -> fucacgalfucgalacglcgalgluside heparan sulfate + GDP + H+  (cytosol)
   Genes: FUT5 or FUT6 or FUT3
   KEGG R06162; MetaNetX MNXR110041

6. MAR00868, EC 2.4.1.37
   IV2Fuc-Lc4Cer + UDP-galactose -> H+ + type I B glycolipid + UDP  (cytosol)
   Genes: ABO
   KEGG R06168; MetaNetX MNXR109321 Closed in the default model.

7. MAR00873, EC 2.4.1.65
   G00040 + GDP + H+ <-> GDP-L-fucose + type I B glycolipid  (cytosol)
   Genes: FUT5 or FUT6 or FUT3
   KEGG R06164; MetaNetX MNXR110043

8. MAR00866, EC 2.4.1.69
   G00038 + GDP-L-fucose -> GDP + H+ + type I B glycolipid  (cytosol)
   Genes: FUT1 or FUT2
   KEGG R06170; MetaNetX MNXR110048

9. MAR00878, EC 2.4.1.152, 2.4.1.-
   GDP-L-fucose + sialyl-3-paragloboside -> GDP + H+ + IV3NeuAc,III3Fuc-nLc4Cer  (cytosol)
   Genes: FUT9 or FUT7 or FUT4
   KEGG R06075; MetaNetX MNXR99750

10. MAR00883, EC 2.4.1.69
   GDP-L-fucose + paragloboside -> GDP + H+ + IV2Fuc-nLc4Cer  (cytosol)
   Genes: FUT1 or FUT2
   KEGG R06024; MetaNetX MNXR99724 Closed in the default model.

11. MAR00884, EC 2.4.1.40
   IV2Fuc-nLc4Cer + UDP-N-acetyl-D-galactosamine -> H+ + type II A antigen + UDP  (cytosol)
   Genes: ABO
   KEGG R06187; MetaNetX MNXR110055 Closed in the default model.

12. MAR00885, EC 2.4.1.-
   type II A antigen + UDP-galactose -> G00057 + H+ + UDP  (cytosol)
   KEGG R06198; MetaNetX MNXR110063 Closed in the default model.

13. MAR00886, EC 2.4.1.69
   G00057 + GDP-L-fucose -> GDP + H+ + type III H glycolipid  (cytosol)
   Genes: FUT1 or FUT2
   KEGG R06031; MetaNetX MNXR109995 Closed in the default model.

14. MAR00887, EC 2.4.1.40
   type III H glycolipid + UDP-N-acetyl-D-galactosamine -> H+ + type III A glycolipid + UDP  (cytosol)
   Genes: ABO
   KEGG R06197; MetaNetX MNXR95177 Closed in the default model.

15. MAR00893, EC 2.4.1.152, 2.4.1.65, 2.4.1.-
   GDP-L-fucose + nLc8Cer -> G00084 + GDP + H+  (cytosol)
   Genes: FUT5 or FUT6 or FUT3 or FUT9 or FUT4
   KEGG R06039; MetaNetX MNXR110000

16. MAR00894, EC 2.4.1.152, 2.4.1.65, 2.4.1.-
   G00084 + GDP-L-fucose -> G00085 + GDP + H+  (cytosol)
   Genes: FUT5 or FUT6 or FUT3 or FUT9 or FUT4
   KEGG R06222; MetaNetX MNXR110077

17. MAR00895, EC 2.4.1.152, 2.4.1.65, 2.4.1.-
   G00085 + GDP-L-fucose -> G00086 + GDP + H+  (cytosol)
   Genes: FUT5 or FUT6 or FUT3 or FUT9 or FUT4
   KEGG R06224; MetaNetX MNXR110078

18. MAR00898, EC 2.4.1.69
   GDP-L-fucose + nLc6Cer -> GDP + H+ + VI2Fuc-nLc6  (cytosol)
   Genes: FUT1 or FUT2
   KEGG R06035; MetaNetX MNXR109997

19. MAR00899, EC 2.4.1.152, 2.4.1.65, 2.4.1.-
   GDP-L-fucose + VI2Fuc-nLc6 -> G00081 + GDP + H+  (cytosol)
   Genes: FUT5 or FUT6 or FUT3 or FUT9 or FUT4
   KEGG R06076; MetaNetX MNXR110017

20. MAR00900, EC 2.4.1.152, 2.4.1.65, 2.4.1.-
   G00081 + GDP-L-fucose -> G00082 + GDP + H+  (cytosol)
   Genes: FUT5 or FUT6 or FUT3 or FUT9 or FUT4
   KEGG R06227; MetaNetX MNXR110080

21. MAR00901, EC 2.4.1.37
   UDP-galactose + VI2Fuc-nLc6 -> G00083 + H+ + UDP  (cytosol)
   Genes: ABO
   KEGG R06190; MetaNetX MNXR110057 Closed in the default model.

22. MAR00902, EC 2.4.1.40
   UDP-N-acetyl-D-galactosamine + VI2Fuc-nLc6 -> G00072 + H+ + UDP  (cytosol)
   Genes: ABO
   KEGG R06193; MetaNetX MNXR110060 Closed in the default model.

23. MAR00903, EC 2.4.1.-
   G00072 + UDP-galactose -> G00073 + H+ + UDP  (cytosol)
   KEGG R06192; MetaNetX MNXR110059 Closed in the default model.

24. MAR00904, EC 2.4.1.69
   G00073 + GDP-L-fucose -> G00074 + GDP + H+  (cytosol)
   Genes: FUT1 or FUT2
   KEGG R06041; MetaNetX MNXR110001 Closed in the default model.

25. MAR00905, EC 2.4.1.40
   G00074 + UDP-N-acetyl-D-galactosamine -> H+ + type IIIAb + UDP  (cytosol)
   Genes: ABO
   KEGG R06191; MetaNetX MNXR110058 Closed in the default model.

26. MAR00908, EC 2.4.1.69
   GDP-L-fucose + iso-nLc8Cer -> GDP + H+ + monofucosyllactoisooctaosylceramide  (cytosol)
   Genes: FUT1 or FUT2
   KEGG R06085; MetaNetX MNXR110026

27. MAR00909, EC 2.4.1.69
   GDP-L-fucose + monofucosyllactoisooctaosylceramide -> G00079 + GDP + H+  (cytosol)
   Genes: FUT1 or FUT2
   KEGG R06086; MetaNetX MNXR110027

28. MAR00911, EC 2.4.1.152, 2.4.1.65, 2.4.1.-
   GDP-L-fucose + nLc6Cer -> GDP + H+ + III3Fuc-nLc6Cer  (cytosol)
   Genes: FUT5 or FUT6 or FUT3 or FUT9 or FUT4
   KEGG R06230; MetaNetX MNXR110081

29. MAR00865, EC 2.4.1.87
   lc4Cer + UDP-galactose -> G00038 + H+ + UDP  (cytosol)
   Genes: GBGT1
   KEGG R06169; MetaNetX MNXR110047

30. MAR00875, EC 2.4.1.-
   lc3Cer + UDP-galactose -> H+ + paragloboside + UDP  (cytosol)
   Genes: B4GALT1 or B4GALT2 or B4GALT4 or B4GALT3
   KEGG R05977; MetaNetX MNXR96174

31. MAR00876, EC 2.4.99.10
   CMP-N-acetylneuraminate + paragloboside -> CMP + H+ + sialyl-3-paragloboside  (cytosol)
   Genes: ST3GAL6
   KEGG R06026; MetaNetX MNXR104552

32. MAR00877, EC 2.4.99.8
   CMP-N-acetylneuraminate + sialyl-3-paragloboside -> 3,8-LD1 + CMP + H+  (cytosol)
   Genes: ST8SIA1
   KEGG R06032; MetaNetX MNXR104591

33. MAR00889, EC 2.4.1.149, 2.4.1.-
   paragloboside + UDP-N-acetylglucosamine -> H+ + nLc5Cer + UDP  (cytosol)
   Genes: B3GNT2 or B4GAT1 or B3GNT4 or B3GNT3
   KEGG R05975; MetaNetX MNXR109028

34. MAR00890, EC 2.4.1.-
   nLc5Cer + UDP-galactose -> H+ + nLc6Cer + UDP  (cytosol)
   Genes: B4GALT1 or B4GALT2 or B4GALT4 or B4GALT3
   KEGG R06033; MetaNetX MNXR109996

35. MAR00891, EC 2.4.1.149, 2.4.1.-
   nLc6Cer + UDP-N-acetylglucosamine -> H+ + nLc7Cer + UDP  (cytosol)
   Genes: B3GNT2 or B4GAT1 or B3GNT4 or B3GNT3
   KEGG R05974; MetaNetX MNXR109967

36. MAR00892, EC 2.4.1.-
   nLc7Cer + UDP-galactose -> H+ + nLc8Cer + UDP  (cytosol)
   Genes: B3GNT3
   KEGG R06097; MetaNetX MNXR96184

37. MAR00906, EC 2.4.1.150
   nLc6Cer + UDP-N-acetylglucosamine -> G00077 + H+ + UDP  (cytosol)
   Genes: GCNT2
   KEGG R06189; MetaNetX MNXR110056

38. MAR00907, EC 2.4.1.-
   G00077 + UDP-galactose -> H+ + iso-nLc8Cer + UDP  (cytosol)
   KEGG R06021; MetaNetX MNXR109988

39. MAR00910, EC 2.4.99.10
   CMP-N-acetylneuraminate + nLc6Cer -> CMP + H+ + VI3NeuAc-nLc6Cer  (cytosol)
   Genes: ST3GAL6
   KEGG R06037; MetaNetX MNXR109998 Closed in the default model.

40. MAR00912, EC 2.4.1.23
   sphingosine + UDP-galactose <-> H+ + psychosine + UDP  (cytosol)
   KEGG R01928; MetaNetX MNXR107235

Genes: B3GNT5, B3GALT2, B3GALT1, B3GALT5, FUT1, FUT2, GBGT1, ABO, FUT5, FUT6, FUT3, B4GALT1, B4GALT2, B4GALT4, B4GALT3, ST3GAL6, ST8SIA1, FUT9, FUT7, FUT4, B3GNT2, B4GAT1, B3GNT4, B3GNT3, GCNT2